Model Exported from COBRA Toolbox (emilpaulitz/PCM): terpenoid backbone biosynthesis
Organism: an organism or community that the file does not name
20 reactions and 18 genes.

1. 1-deoxy-D-xylulose-5-phosphate_isomeroreductase, EC 1.1.1.267
   Nicotinamide adenine dinucleotide phosphate + 2-C-Methyl-D-erythritol_4-phosphate <=> Nicotinamide adenine dinucleotide phosphate - reduced + H+, proton + 1-Deoxy-D-xylulose_5-phosphate  (chloroplast)
   Genes: ATBay_0_5G61360

2. geranylgeranyl reductase, EC 1.3.1.83
   3 Nicotinamide adenine dinucleotide phosphate - reduced + 3 H+, proton + Geranylgeranyl_diphosphate => 3 Nicotinamide adenine dinucleotide phosphate + [PR010401] Phytyl_diphosphate  (chloroplast)
   Genes: ATBay_0_1G67130

3. isopentenyl-diphosphate:ferredoxin oxidoreductase, EC 1.17.7.4
   2 H+, proton + 2 Reduced ferredoxin + [PR0101] 1-Hydroxy-2-methyl-2-butenyl_4-diphosphate => H2O, water + [PR0101] Isopentenyl_diphosphate + 2 Oxidized ferredoxin  (chloroplast)
   Genes: ATBay_0_4G41420

4. isopentenyl-diphosphate Delta3-Delta2-isomerase, EC 5.3.3.2
   [PR0101] Isopentenyl_diphosphate <=> Dimethylallyl_diphosphate  (chloroplast)
   Genes: ATBay_0_3G11870 or ATBay_0_5G24100

5. dimethylallyltranstransferase_d0, EC 2.5.1.1
   [PR0101] Isopentenyl_diphosphate + Dimethylallyl_diphosphate => Diphosphate, Pyrophosphate + Geranyl_diphosphate  (chloroplast)

6. 2-C-methyl-D-erythritol 4-phosphate cytidylyltransferase, EC 2.7.7.60
   Cytidine triphosphate + H+, proton + 2-C-Methyl-D-erythritol_4-phosphate <=> Diphosphate, Pyrophosphate + 4-Cytidine_5-diphospho-2-C-methyl-D-erythritol  (chloroplast)

7. geranylgeranyl pyrophosphate synthetase d0, EC 2.5.1.29
   [PR0101] Isopentenyl_diphosphate + [PR010301] trans_trans-Farnesyl_diphosphate <=> Diphosphate, Pyrophosphate + Geranylgeranyl_diphosphate  (chloroplast)
   Genes: ATBay_0_2G18720 or ATBay_0_3G23630 or ATBay_0_3G23660 or ATBay_0_3G23680 or ATBay_0_3G38370 or ATBay_0_4G43810 or At1g17050 or At1g78510 or (ATBay_0_2G18720 and ATBay_0_4G45440) or (ATBay_0_4G43810 and ATBay_0_4G45440)

8. geranylgeranyl-diphosphate:isopentenyl-diphosphate transtransferase, EC 2.5.1.81
   3 H+, proton + [PR0101] Isopentenyl_diphosphate + Geranylgeranyl_diphosphate => Diphosphate, Pyrophosphate + all-trans-Pentaprenyl diphosphate  (chloroplast)
   Note: Imported from aragem model, gpr from Uniprot

9. geranylgeranyl-diphosphate:isopentenyl-diphosphate transferase (adding 2 isopentenyl units), EC 2.5.1.82
   3 H+, proton + 2 [PR0101] Isopentenyl_diphosphate + Geranylgeranyl_diphosphate => 2 Diphosphate, Pyrophosphate + all-trans-Hexaprenyl diphosphate  (chloroplast)
   Note: Evidence and GPR from Uniprot or BRENDA

10. CDP-ME_kinase, EC 2.7.1.148
   Adenosine 5-triphosphate + 4-Cytidine_5-diphospho-2-C-methyl-D-erythritol => Adenosine 5-diphosphate + H+, proton + 2-Phospho-4-cytidine_5-diphospho-2-C-methyl-D-erythritol  (chloroplast)
   Genes: ATBay_0_2G26410

11. dimethylallyl diphosphate:ferredoxin oxidoreductase, EC 1.17.7.4
   2 H+, proton + 2 Reduced ferredoxin + [PR0101] 1-Hydroxy-2-methyl-2-butenyl_4-diphosphate => H2O, water + 2 Oxidized ferredoxin + Dimethylallyl_diphosphate  (chloroplast)
   Genes: ATBay_0_4G41420

12. dimethylallyl-diphosphate diphosphate-lyase (isoprene-forming), EC 4.2.3.27
   Dimethylallyl_diphosphate => Diphosphate, Pyrophosphate + Isoprene  (chloroplast)
   Note: Evidence and GPR from Uniprot or BRENDA

13. 1-deoxy-D-xylulose-5-phosphate_synthase, EC 2.2.1.7
   Pyruvate + H+, proton + Glyceraldehyde 3-phosphate => CO2, carbon dioxide + 1-Deoxy-D-xylulose_5-phosphate  (chloroplast)
   Genes: ATBay_0_3G30840 or ATBay_0_4G22730

14. (E)-4-hydroxy-3-methylbut-2-enyl-diphosphate synthase, EC 1.17.7.1
   H+, proton + 2 Reduced ferredoxin + 2-C-Methyl-D-erythritol 2 4-cyclodiphosphate => H2O, water + 2 Oxidized ferredoxin + [PR0101] 1-Hydroxy-2-methyl-2-butenyl_4-diphosphate  (chloroplast)

15. geranyl-diphosphate:isopentenyl-diphosphate transtransferase (adding 7 isopentenyl units), EC 2.5.1.84
   3 H+, proton + 7 [PR0101] Isopentenyl_diphosphate + Geranyl_diphosphate => 7 Diphosphate, Pyrophosphate + all-trans-Nonaprenyl diphosphate  (chloroplast)
   Note: Imported from aragem model, gpr from Uniprot

16. (2E,6E)-farnesyl-diphosphate:isopentenyl-diphosphate farnesyltranstransferase (adding 3 isopentenyl units), EC 2.5.1.83
   3 H+, proton + 3 [PR0101] Isopentenyl_diphosphate + [PR010301] trans_trans-Farnesyl_diphosphate => 3 Diphosphate, Pyrophosphate + all-trans-Hexaprenyl diphosphate  (chloroplast)
   Note: Evidence and GPR from Uniprot or BRENDA

17. (2E,6E)-farnesyl-diphosphate:isopentenyl-diphosphate farnesyltranstransferase (adding 4 isopentenyl units), EC 2.5.1.30
   3 H+, proton + 4 [PR0101] Isopentenyl_diphosphate + [PR010301] trans_trans-Farnesyl_diphosphate => 4 Diphosphate, Pyrophosphate + all-trans-Heptaprenyl diphosphate  (chloroplast)
   Note: Evidence and GPR from Uniprot or BRENDA

18. (2E,6E)-farnesyl-diphosphate:isopentenyl-diphosphate farnesyltranstransferase (adding 5 isopentenyl units), EC 2.5.1.90
   3 H+, proton + 5 [PR0101] Isopentenyl_diphosphate + [PR010301] trans_trans-Farnesyl_diphosphate => 5 Diphosphate, Pyrophosphate + all-trans-Octaprenyl diphosphate  (chloroplast)
   Note: Evidence and GPR from Uniprot or BRENDA

19. 2-Phospho-4-(cytidine 5'-diphospho)-2-C-methyl-D-erythritol CMP-lyase (cyclizing), EC 4.6.1.12
   2-Phospho-4-cytidine_5-diphospho-2-C-methyl-D-erythritol => Cytidine 5-monophosphate + 2-C-Methyl-D-erythritol 2 4-cyclodiphosphate  (chloroplast)
   Genes: ATBay_0_1G57110

20. (2E,6E)-farnesyl diphosphate synthase, EC 2.5.1.10
   [PR0101] Isopentenyl_diphosphate + Geranyl_diphosphate => Diphosphate, Pyrophosphate + [PR010301] trans_trans-Farnesyl_diphosphate  (chloroplast)
   Genes: ATBay_0_3G23630 or ATBay_0_3G23660 or ATBay_0_3G23680 or ATBay_0_3G38370 or (ATBay_0_2G18720 and ATBay_0_4G45440) or (ATBay_0_4G43810 and ATBay_0_4G45440)

Genes: ATBay_0_3G11870, ATBay_0_5G24100, ATBay_0_1G67130, ATBay_0_1G57110, ATBay_0_4G41420, ATBay_0_3G30840, ATBay_0_4G22730, ATBay_0_5G61360, ATBay_0_2G26410, ATBay_0_3G23630, ATBay_0_3G23660, ATBay_0_3G23680, ATBay_0_3G38370, ATBay_0_2G18720, ATBay_0_4G45440, ATBay_0_4G43810, At1g17050, At1g78510